AGORA2 Bacillus cereus Rock3 44: Nucleotide interconversion
Organism: Bacillus cereus Rock3 44
56 reactions and 35 genes.

reaction | equation | compartment | EC | gene rule | PMID
23PDE2: 2,3-Cyclic UMP 3-nucleotidohydrolase | 2,3-cyclic UMP(1-) + H2O => 3-UMP(2-) + H+ | cytosol | 3.1.4.16 | BCERE0022_RS13985 or BCERE0022_RS15940 | -
23PDE4: 2,3-Cyclic CMP 3-nucleotidohydrolase | 2,3-Cyclic CMP + H2O => 3-cmp + H+ | cytosol | 3.1.4.16 | BCERE0022_RS15940 or BCERE0022_RS13985 | -
23PDE7: 2,3-Cyclic AMP 3-nucleotidohydrolase | 2,3-Cyclic AMP + H2O => 3-AMP(2-) + H+ | cytosol | 3.1.4.16 | BCERE0022_RS15940 or BCERE0022_RS13985 | -
23PDE9: 2,3-Cyclic GMP 3-nucleotidohydrolase | 2,3-Cyclic GMP + H2O => 3-GMP + H+ | cytosol | 3.1.4.16 | BCERE0022_RS13985 or BCERE0022_RS15940 | -
ADK1: Adenylate Kinase | AMP + ATP <=> 2 ADP | cytosol | 2.7.4.3 | BCERE0022_RS00675 | -
ADK2: adenylate kinase (Inorganic triphosphate) | AMP + triphosphate(5-) <=> ADP + Diphosphate | cytosol | 2.7.4.3 | BCERE0022_RS00675 | -
ADNCYC: Adenylate Cyclase | ATP => 3,5-cyclic AMP(1-) + Diphosphate | cytosol | 4.6.1.1 | (BCERE0022_RS04850 or BCERE0022_RS22680) or (BCERE0022_RS04850 or BCERE0022_RS22680) | -
ADPRDP: ADPribose Diphosphatase | ADPribose + H2O => AMP + 2 H+ + alpha-D-Ribose 5-phosphate | cytosol | 3.6.1.13 | BCERE0022_RS16090 | -
ADSS: Adenylosuccinate Synthase | L-aspartate + GTP + IMP => N6-(1,2-Dicarboxyethyl)-AMP + GDP + 2 H+ + phosphate | cytosol | 6.3.4.4 | BCERE0022_RS22140 | -
BPNT: 3, 5-Bisphosphate Nucleotidase | H2O + adenosine 3,5-bismonophosphate(4-) => AMP + phosphate | cytosol | 3.1.3.7, 3.1.3.97 | - | -
CYTDK1: ATPcytidine 5-Phosphotransferase | ATP + Cytidine => ADP + CMP + H+ | cytosol | 2.7.1.213, 2.7.1.48 | BCERE0022_RS17485 or (BCERE0022_RS11655 or BCERE0022_RS07695) | -
CYTDK2: cytidine kinase (GTP) | Cytidine + GTP => CMP + GDP + H+ | cytosol | 2.7.1.213, 2.7.1.48 | BCERE0022_RS17485 or (BCERE0022_RS07695 or BCERE0022_RS11655) | -
CYTK1: Cytidylate Kinase (CMP) | ATP + CMP <=> ADP + CDP | cytosol | 2.7.4.14, 2.7.4.25 | BCERE0022_RS06075 | -
NDPK3: Nucleoside-Diphosphate Kinase (ATP:CDP) | ATP + CDP <=> ADP + CTP | cytosol | 2.7.4.6 | BCERE0022_RS06330 | -
RNDR3: Ribonucleoside-Diphosphate Reductase (CDP) | CDP + Reduced thioredoxin => dCDP + H2O + Oxidized thioredoxin | cytosol | 1.17.4.1 | (BCERE0022_RS27835 or BCERE0022_RS05490) and BCERE0022_RS05475 and BCERE0022_RS05485 | -
CYTK2: Cytidylate Kinase (dCMP) | ATP + dCMP <=> ADP + dCDP | cytosol | 2.7.4.13, 2.7.4.14, 2.7.4.25 | BCERE0022_RS06075 | -
NDPK7: Nucleoside-Diphosphate Kinase (ATP:dCDP) | ATP + dCDP <=> ADP + dCTP | cytosol | 2.7.4.6 | BCERE0022_RS06330 | -
DURIK1: Deoxyuridine Kinase (ATP:Deoxyuridine) | ATP + Deoxyuridine => ADP + dUMP + H+ | cytosol | 2.7.1.145, 2.7.1.21 | BCERE0022_RS21510 | -
TMDS: Thymidylate Synthase | dUMP + 5,10-Methylenetetrahydrofolate => 7,8-Dihydrofolate + dTMP | cytosol | 2.1.1.45 | BCERE0022_RS08990 | -
DTMPK: DTMP Kinase | ATP + dTMP => ADP + dTDP | cytosol | 2.7.4.12, 2.7.4.13, 2.7.4.9 | BCERE0022_RS00130 | -
NDPK4: Nucleoside-Diphosphate Kinase (ATP:dTDP) | ATP + dTDP <=> ADP + dTTP | cytosol | 2.7.4.6 | BCERE0022_RS06330 | -
DURIPP: Deoxyuridine Phosphorylase | Deoxyuridine + phosphate <=> 2-Deoxy-D-ribose 1-phosphate + uracil | cytosol | 2.4.2.1, 2.4.2.2, 2.4.2.3, 2.4.2.4 | (BCERE0022_RS04290 or BCERE0022_RS19715 or BCERE0022_RS06245 or BCERE0022_RS15480) or BCERE0022_RS15485 | -
IMPD: IMP Dehydrogenase | H2O + IMP + NAD+ => H+ + NADH + Xanthosine 5-phosphate | cytosol | 1.1.1.205 | BCERE0022_RS00040 | -
GMPS2: GMP Synthase | ATP + L-glutamine + H2O + Xanthosine 5-phosphate => AMP + L-glutamate + GMP + 2 H+ + Diphosphate | cytosol | 6.3.5.2 | - | -
GK1: Guanylate Kinase (GMP:ATP) | ATP + GMP <=> ADP + GDP | cytosol | 2.7.4.8 | BCERE0022_RS14790 | -
GK2: guanylate kinase (GMPdATP) | dATP + GMP <=> dADP + GDP | cytosol | 2.7.4.8 | BCERE0022_RS14790 | -
NDPK8: Nucleoside-Diphosphate Kinase (ATP:dADP) | ATP + dADP <=> ADP + dATP | cytosol | 2.7.4.6 | BCERE0022_RS06330 | -
r0345: ATP:AMP Phosphotransferase Ec:2.7.4.11 | ATP + dAMP(2-) <=> ADP + dADP | cytosol | 2.7.4.11 | BCERE0022_RS00675 | -
NTD9: 5-Nucleotidase (GMP) | GMP + H2O => Guanosine + phosphate | cytosol | 3.1.3.5 | BCERE0022_RS16060 or BCERE0022_RS05940 | -
GNNUC: Guanosine ribohydrolase | Guanosine + H2O => Guanine + D-ribose | cytosol | 3.2.2.1 | BCERE0022_RS20450 or BCERE0022_RS03920 | -
NTD10: 5-Nucleotidase (XMP) | H2O + Xanthosine 5-phosphate => phosphate + xanthosine | cytosol | 3.1.3.5 | BCERE0022_RS05940 or BCERE0022_RS16060 | -
PUNP7: Purine-Nucleoside Phosphorylase (Xanthosine) | phosphate + xanthosine <=> alpha-D-Ribose 1-phosphate + Xanthine | cytosol | 2.4.2.-, 2.4.2.1 | BCERE0022_RS06245 or BCERE0022_RS15480 or BCERE0022_RS04290 or BCERE0022_RS19715 | -
PUNP1: Purine-Nucleoside Phosphorylase (Adenosine) | Adenosine + phosphate <=> Adenine + alpha-D-Ribose 1-phosphate | cytosol | 2.4.2.1 | BCERE0022_RS15480 or BCERE0022_RS06245 or BCERE0022_RS04290 or BCERE0022_RS19715 | -
XTSNH: Xanthosine hydrolase | H2O + xanthosine => D-ribose + Xanthine | cytosol | 3.2.2.8 | BCERE0022_RS03920 or BCERE0022_RS20450 | -
INSH: Inosine hydrolase | H2O + Inosine => Hypoxanthine + D-ribose | cytosol | 3.2.2.8 | BCERE0022_RS03920 or BCERE0022_RS20450 | -
NDPK1: Nucleoside-Diphosphate Kinase (ATP:GDP) | ATP + GDP <=> ADP + GTP | cytosol | 2.7.4.6 | BCERE0022_RS06330 | -
NDPK2: Nucleoside-Diphosphate Kinase (ATP:UDP) | ATP + UDP <=> ADP + UTP | cytosol | 2.7.4.6 | BCERE0022_RS06330 | -
CTPS1: CTP Synthase (NH3) | ATP + Ammonium + UTP => ADP + CTP + 2 H+ + phosphate | cytosol | 6.3.4.2 | BCERE0022_RS21640 | -
CYTDK4: UTPcytidine 5-phosphotransferase | Cytidine + UTP => CMP + H+ + UDP | cytosol | 2.7.1.48 | BCERE0022_RS17485 or (BCERE0022_RS11655 or BCERE0022_RS07695) | -
NTD7: 5-Nucleotidase (AMP) | AMP + H2O => Adenosine + phosphate | cytosol | 3.1.3.5 | BCERE0022_RS05940 or BCERE0022_RS16060 | -
RNDR1: Ribonucleoside-Diphosphate Reductase (ADP) | ADP + Reduced thioredoxin => dADP + H2O + Oxidized thioredoxin | cytosol | 1.17.4.1 | BCERE0022_RS05485 and BCERE0022_RS05475 and (BCERE0022_RS27835 or BCERE0022_RS05490) | -
RNDR2: Ribonucleoside-Diphosphate Reductase (GDP) | GDP + Reduced thioredoxin => dGDP + H2O + Oxidized thioredoxin | cytosol | 1.17.4.1 | (BCERE0022_RS05490 or BCERE0022_RS27835) and BCERE0022_RS05475 and BCERE0022_RS05485 | -
DGK1: Deoxyguanylate Kinase (dGMP:ATP) | ATP + dGMP <=> ADP + dGDP | cytosol | 2.7.4.12, 2.7.4.13, 2.7.4.8 | BCERE0022_RS14790 | -
NDPK5: Nucleoside-Diphosphate Kinase (ATP:dGDP) | ATP + dGDP <=> ADP + dGTP | cytosol | 2.7.4.6 | BCERE0022_RS06330 | -
RNDR4: Ribonucleoside-Diphosphate Reductase (UDP) | Reduced thioredoxin + UDP => dUDP + H2O + Oxidized thioredoxin | cytosol | 1.17.4.1 | BCERE0022_RS05485 and BCERE0022_RS05475 and (BCERE0022_RS05490 or BCERE0022_RS27835) | -
NDPK6: Nucleoside-Diphosphate Kinase (ATP:dUDP) | ATP + dUDP <=> ADP + dUTP | cytosol | 2.7.4.6 | BCERE0022_RS06330 | -
SADT: Sulfate Adenylyltransferase | ATP + H+ + sulfate => 5-adenylyl sulfate(2-) + Diphosphate | cytosol | 2.7.7.4 | BCERE0022_RS05785 | -
ADSK: Adenylyl-Sulfate Kinase | 5-adenylyl sulfate(2-) + ATP => ADP + H+ + Phosphoadenosine phosphosulfate | cytosol | 2.7.1.25 | BCERE0022_RS05780 | -
TMDK1: Thymidine Kinase (ATP:Thymidine) | ATP + Thymidine => ADP + dTMP + H+ | cytosol | 2.7.1.145, 2.7.1.21 | BCERE0022_RS21510 | -
URIDK1: uridylate kinase (UMP) | ATP + UMP => ADP + UDP | cytosol | 2.7.4.22 | - | -
CYTDK3: ITPcytidine 5-phosphotransferase | Cytidine + ITP(3-) => CMP + H+ + IDP(3-) | cytosol | 2.7.4.14 | BCERE0022_RS06075 | -
NDPK9: Nucleoside-Diphosphate Kinase (ATP:IDP) | ATP + IDP(3-) <=> ADP + ITP(3-) | cytosol | 2.7.4.6 | BCERE0022_RS06330 | -
DADNK: Deoxyadenosine Kinase | ATP + 2-deoxyadenosine => ADP + dAMP(2-) + H+ | cytosol | 2.7.1.145, 2.7.1.74, 2.7.1.76 | (BCERE0022_RS00080 or BCERE0022_RS00075) and (BCERE0022_RS00080 or BCERE0022_RS00075) | -
NTD6: 5-Nucleotidase (dAMP) | dAMP(2-) + H2O => 2-deoxyadenosine + phosphate | cytosol | 3.1.3.5, 3.1.3.89 | BCERE0022_RS05940 or BCERE0022_RS16060 | -
NTD8: 5-Nucleotidase (dGMP) | dGMP + H2O => Deoxyguanosine + phosphate | cytosol | 3.1.3.5, 3.1.3.89 | BCERE0022_RS16060 or BCERE0022_RS05940 | -
r0456: ATP:Deoxyguanosine 5-Phosphotransferase | ATP + Deoxyguanosine => ADP + dGMP + H+ | cytosol | 2.7.1.113 | (BCERE0022_RS00080 or BCERE0022_RS00075) and (BCERE0022_RS00080 or BCERE0022_RS00075) | -

Genes: BCERE0022_RS13985, BCERE0022_RS15940, BCERE0022_RS00675, BCERE0022_RS04850, BCERE0022_RS22680, BCERE0022_RS16090, BCERE0022_RS05780, BCERE0022_RS22140, BCERE0022_RS21640, BCERE0022_RS17485, BCERE0022_RS11655, BCERE0022_RS07695, BCERE0022_RS06075, BCERE0022_RS00080, BCERE0022_RS00075, BCERE0022_RS14790, BCERE0022_RS00130, BCERE0022_RS21510, BCERE0022_RS04290, BCERE0022_RS19715, BCERE0022_RS06245, BCERE0022_RS15480, BCERE0022_RS15485, BCERE0022_RS20450, BCERE0022_RS03920, BCERE0022_RS00040, BCERE0022_RS06330, BCERE0022_RS05940, BCERE0022_RS16060, BCERE0022_RS05485, BCERE0022_RS05475, BCERE0022_RS27835, BCERE0022_RS05490, BCERE0022_RS05785, BCERE0022_RS08990